model.sbml (mishakula-group/BioEMMA_article): Aminobenzoate degradation
Organism: an organism or community that the file does not name
8 reactions and 13 genes.
The model file names no subsystems; reactions are grouped by the subsystem or pathway that their identifiers have in BiGG, VMH, KEGG or MetaCyc, so a group may be only a fragment of its pathway.

reaction | equation | compartment | EC | gene rule | PMID
rxn00921_c: 4-Hydroxybenzoate Carboxy-Lyase (Phenol-Forming) | H+ + 4-Hydroxybenzoate => CO2 + Phenol | cytosol | 4.1.1.61 | eco:b2311 | -
rxn01034_c: Benzoyl phosphate phosphohydrolase | H2O + Benzoyl phosphate => Phosphate + H+ + Benzoate | cytosol | 3.6.1.7 | pecq:AD017_30410 or eco:b0968 | -
rxn03869_c: Acylamide aminohydrolase | H2O + Benzamide => NH3 + Benzoate | cytosol | 3.5.1.4 | vei:Veis_0353 or lagg:B0E33_10030 | -
rxn03969_c: vanillin:NAD oxidoreductase | H2O + NAD + Vanillin <=> NADH + 2 H+ + Vanillate | cytosol | 1.2.1.67 | phr:C6569_00880 or pstg:E8M01_18255 | -
rxn03586_c: vanillate:oxygen oxidoreductase (demethylating) | NADH + O2 + H+ + Vanillate => H2O + NAD + Formaldehyde + Protocatechuate | cytosol | 1.14.13.82 | lei:C2U54_18490 | -
rxn07479_c: (S)-2-Hydroxy-2-Phenylacetate:Acceptor 2-Oxidoreductase | FMN + (S)-Mandelate <=> FMNH2 + Benzoylformate | cytosol | 1.1.99.31 | bhm:D558_0941 | -
rxn07520_c: Nitrobenzene 1,2-Dioxygenase | O2 + 2 H+ + Nitrobenzol <=> Nitrite + Catechol | cytosol | 1.14.-.- | ebt:EBL_c34260 | -
rxn07623_c: 3-hydroxy-5-oxohexanoyl-CoA:acetate CoA-transferase | Acetyl-CoA + 3-Hydroxy-5-oxohexanoate <=> Acetate + 3-Hydroxy-5-oxohexanoyl-CoA | cytosol | 2.8.3.-, 2.8.3.8 | eco:b2221 or eco:b1694 or eco:b2222 | -

Genes: eco:b2311, pecq:AD017_30410, eco:b0968, lei:C2U54_18490, vei:Veis_0353, lagg:B0E33_10030, phr:C6569_00880, pstg:E8M01_18255, bhm:D558_0941, ebt:EBL_c34260, eco:b2221, eco:b1694, eco:b2222